One subsystem of AGORA2 Enterococcus faecalis B15725, a genome-scale metabolic model of Enterococcus faecalis B15725, version 2.01: 5 reactions and 6 genes.

1. 3-Hydroxy-L-Tyrosine Carboxy-Lyase, EC 4.1.1.28
   L-dopa + H+ -> CO2 + Dopamine  (cytosol)
   Genes: 1151186.3.1862.peg

2. prephenate dehydrogenase, EC 1.3.1.12
   NAD+ + Prephenate -> 3-(4-hydroxyphenyl)pyruvate + CO2 + NADH  (cytosol)
   Genes: 1151186.3.1234_15.peg

3. Tyrosine Transaminase, EC 2.6.1.1, 2.6.1.5, 2.6.1.57, 2.6.1.9
   2-Oxoglutarate + L-tyrosine <-> 3-(4-hydroxyphenyl)pyruvate + L-glutamate  (cytosol)
   Genes: 1151186.3.1611_21.peg or 1151186.3.2582_21.peg or 1151186.3.485_21.peg

4. PrephenateNADP+ oxidoreductase(decarboxylating), EC 1.3.1.13
   NADP+ + Prephenate -> 3-(4-hydroxyphenyl)pyruvate + CO2 + NADPH  (cytosol)
   Genes: Q93_RS14060

5. L-Tyrosine Carboxy-Lyase, EC 4.1.1.25, 4.1.1.28
   H+ + L-tyrosine -> CO2 + Tyramine  (cytosol)
   Genes: 1151186.3.1862.peg

Genes: 1151186.3.1862.peg, 1151186.3.1234_15.peg, Q93_RS14060, 1151186.3.1611_21.peg, 1151186.3.2582_21.peg, 1151186.3.485_21.peg

Subsystem: Tyrosine metabolism